One subsystem of AGORA2 Helicobacter pylori Hp P 3, a genome-scale metabolic model of Helicobacter pylori Hp P 3, version 2.01: 3 reactions and 1 gene.
Reactions are grouped by the subsystem they have in other AGORA2 strains.

- 7alpha,12alpha-Dihydroxy-3-oxochol-4-enoate <-> H2O + 12alpha-Hydroxy-3-oxochola-4,6-dienoate in the cytoplasm. 7alpha,12alpha-dihydroxy-3-oxochol-4-enoate hydro-lyase, encoded by WP_000955645.1.
- Glycodeoxycholic Acid + H2O -> deoxycholic acid + Glycine + H+ in the periplasm. Glycodeoxycholate hydrolysis by bile salt hydrolase (EC 3.5.1.24), periplasmatic, no gene assigned.
- H2O + Taurodeoxycholic acid -> deoxycholic acid + Taurine in the periplasm. Taurodeoxycholate hydrolysis by bile salt hydrolase (EC 3.5.1.24), periplasmatic, no gene assigned.

Subsystem: Bile acid metabolism